Bacillus subtilis subsp. subtilis str. 168 SEED model (ModelSEED/ProjectNotebooks): Arginine Biosynthesis
Organism: Bacillus subtilis subsp. subtilis str. 168
9 reactions and 9 genes.

1. N2-Acetyl-L-ornithine:2-oxoglutarate aminotransferase, EC 2.6.1.11
   2-Oxoglutarate + N-Acetylornithine <=> L-Glutamate + 2-Acetamido-5-oxopentanoate  (cytosol)
   Genes: peg.1123

2. Acetyl-CoA:L-glutamate N-acetyltransferase, EC 2.3.1.1
   Acetyl-CoA + L-Glutamate => CoA + H+ + N-Acetyl-L-glutamate  (cytosol)
   Genes: peg.1121

3. N2-Acetyl-L-ornithine:L-glutamate N-acetyltransferase, EC 2.3.1.35
   L-Glutamate + N-Acetylornithine <=> Ornithine + N-Acetyl-L-glutamate  (cytosol)
   Genes: peg.1121

4. Carbamoyl-phosphate:L-ornithine carbamoyltransferase, EC 2.1.3.3
   Ornithine + Carbamoylphosphate => Phosphate + 2 H+ + Citrulline  (cytosol)
   Genes: peg.1126

5. L-Citrulline:L-aspartate ligase (AMP-forming), EC 6.3.4.5
   ATP + L-Aspartate + Citrulline <=> PPi + AMP + L-Argininosuccinate  (cytosol)
   Genes: peg.2948

6. N-(L-Argininosuccinate) arginie-lyase, EC 4.3.2.1
   L-Argininosuccinate <=> L-Arginine + Fumarate  (cytosol)
   Genes: peg.2947

7. N2-Acetyl-L-ornithine amidohydrolase, EC 3.5.1.14
   H2O + N-Acetylornithine <=> Acetate + Ornithine  (cytosol)
   Genes: (peg.1537) or (peg.1975)

8. ATP:N-acetyl-L-glutamate 5-phosphotransferase, EC 2.7.2.8
   ATP + H+ + N-Acetyl-L-glutamate <=> ADP + n-acetylglutamyl-phosphate  (cytosol)
   Genes: peg.1122

9. N-Acetyl-L-glutamate-5-semialdehyde:NADP+ 5-oxidoreductase, EC 1.2.1.38
   NADPH + n-acetylglutamyl-phosphate => NADP + Phosphate + 2-Acetamido-5-oxopentanoate  (cytosol)
   Genes: peg.1120